Thermotoga maritima MSB8 SEED model (ModelSEED/ProjectNotebooks): Common Pathway For Synthesis of Aromatic Compounds (DAHP synthase to chorismate)
Organism: Thermotoga maritima MSB8
7 reactions and 7 genes.

- NADP + Shikimate <-> NADPH + H+ + 3-Dehydroshikimate in the cytosol. Shikimate:NADP+ 5-oxidoreductase (EC 1.1.1.25), encoded by peg.341.
- H2O + Phosphoenolpyruvate + D-Erythrose4-phosphate -> Phosphate + H+ + DAHP in the cytosol. Phosphoenolpyruvate:D-erythrose-4-phosphate (EC 2.5.1.54), encoded by peg.1907 and peg.338.
- DAHP -> Phosphate + H+ + 5-Dehydroquinate in the cytosol. 2-Dehydro-3-deoxy-D-arabino-heptonate 7-phosphate phosphate-lyase (EC 4.2.3.4), encoded by peg.343.
- 5-Dehydroquinate -> H2O + 3-Dehydroshikimate in the cytosol. 3-Dehydroquinate hydro-lyase (EC 4.2.1.10), encoded by peg.344.
- ATP + Shikimate <-> ADP + 3-phosphoshikimate in the cytosol. ATP:shikimate 3-phosphotransferase (EC 2.7.1.71), encoded by peg.343.
- Phosphoenolpyruvate + 3-phosphoshikimate <-> Phosphate + H+ + 5-O--1-Carboxyvinyl-3-phosphoshikimate in the cytosol. Phosphoenolpyruvate:3-phosphoshikimate (EC 2.5.1.19), encoded by peg.340.
- 5-O--1-Carboxyvinyl-3-phosphoshikimate -> Phosphate + H+ + Chorismate in the cytosol. 5-O-(1-Carboxyvinyl)-3-phosphoshikimate phosphate-lyase (EC 4.2.3.5), encoded by peg.342.